Lactobacillus pobuzihii E100301 (Tjmoutinho/Lactobacillus): Pentose phosphate pathway
Organism: Ligilactobacillus pobuzihii E100301 = KCTC 13174
16 reactions and 21 genes.
The model file names no subsystems; reactions are grouped by the subsystem or pathway that their identifiers have in BiGG, VMH, KEGG or MetaCyc, so a group may be only a fragment of its pathway.

1. ATP:D-ribose 5-phosphotransferase (rxn00772_c), EC 2.7.1.15
   ATP + D-Ribose <-> ADP + H+ + ribose-5-phosphate  (cytosol)
   Genes: 1242253_._3_._peg_._1885 or 1242253_._3_._peg_._416

2. ATP:D-ribose-5-phosphate diphosphotransferase (rxn00770_c), EC 2.7.6.1
   ATP + ribose-5-phosphate <-> AMP + H+ + PRPP  (cytosol)
   Genes: 1242253_._3_._peg_._1316 or 1242253_._3_._peg_._2000

3. D-Ribose 1,5-phosphomutase (rxn00778_c), EC 5.4.2.2, 5.4.2.7
   Ribose 1-phosphate <-> ribose-5-phosphate  (cytosol)
   Genes: 1242253_._3_._peg_._1887 or 1242253_._3_._peg_._831

4. ATP:2-dehydro-3-deoxy-D-gluconate 6-phosphotransferase (rxn01123_c), EC 2.7.1.178, 2.7.1.45
   ATP + 2-keto-3-deoxygluconate <-> ADP + H+ + 2-Keto-3-deoxy-6-phosphogluconate  (cytosol)
   Genes: 1242253_._3_._peg_._413 or 1242253_._3_._peg_._459

5. 2-dehydro-3-deoxy-D-gluconate-6-phosphate D-glyceraldehyde-3-phosphate-lyase (rxn03884_c), EC 4.1.2.-, 4.1.2.14
   2-Keto-3-deoxy-6-phosphogluconate <-> Pyruvate + Glyceraldehyde3-phosphate  (cytosol)
   Genes: 1242253_._3_._peg_._986 and 1242253_._3_._peg_._986

6. sedoheptulose-7-phosphate:D-glyceraldehyde-3-phosphate glyceronetransferase (rxn01333_c), EC 2.2.1.2
   Glyceraldehyde3-phosphate + Sedoheptulose7-phosphate <-> D-fructose-6-phosphate + D-Erythrose4-phosphate  (cytosol)
   Genes: 1242253_._3_._peg_._513

7. 2-deoxy-D-ribose-5-phosphate acetaldehyde-lyase (D-glyceraldehyde-3-phosphate-forming) (rxn00784_c), EC 4.1.2.4
   deoxyribose-5-phosphate <-> Acetaldehyde + Glyceraldehyde3-phosphate  (cytosol)
   Genes: 1242253_._3_._peg_._1663 or 1242253_._3_._peg_._1884

8. ATP:(R)-glycerate 2-phosphotransferase (rxn08647_c), EC 2.7.1.-, 2.7.1.165, 2.7.1.31
   ATP + Glycerate <-> ADP + H+ + 2-Phospho-D-glycerate  (cytosol)
   Genes: 1242253_._3_._peg_._968

9. 2-Deoxy-D-ribose 1-phosphate 1,5-phosphomutase (rxn01986_c), EC 5.4.2.7
   deoxyribose-1-phosphate <-> deoxyribose-5-phosphate  (cytosol)
   Genes: 1242253_._3_._peg_._1887

10. Deoxyribokinase (rxn01987_c), EC 2.7.1.15
   ADP + H+ + deoxyribose-5-phosphate <-> ATP + Thyminose  (cytosol)
   Genes: 1242253_._3_._peg_._1885 or 1242253_._3_._peg_._416

11. ATP:D-Gluconate 6-phosphotransferase (rxn01275_c), EC 2.7.1.12
   ATP + GLCN <-> ADP + H+ + 6-Phospho-D-gluconate  (cytosol)
   Genes: 1242253_._3_._peg_._1538 or 1242253_._3_._peg_._1538

12. 6-Phospho-D-gluconate:NADP+ 2-oxidoreductase (decarboxylating) (rxn01115_c), EC 1.1.1.351, 1.1.1.44
   NADP + 6-Phospho-D-gluconate -> NADPH + CO2 + D-Ribulose5-phosphate  (cytosol)
   Genes: 1242253_._3_._peg_._1375 or 1242253_._3_._peg_._1539

13. D-Ribulose-5-phosphate 3-epimerase (rxn01116_c), EC 5.1.3.1
   D-Ribulose5-phosphate <-> D-Xylulose5-phosphate  (cytosol)
   Genes: 1242253_._3_._peg_._1066 or 1242253_._3_._peg_._152

14. D-Xylulose 5-phosphate D-glyceraldehyde-3-phosphate-lyase (adding phosphate; acetyl-phosphate-forming) (rxn01187_c), EC 4.1.2.22, 4.1.2.9
   Phosphate + D-Xylulose5-phosphate -> H2O + Glyceraldehyde3-phosphate + Acetylphosphate  (cytosol)
   Genes: 1242253_._3_._peg_._1617

15. beta-D-Glucose-6-phosphate:NADP+ 1-oxoreductase (rxn01975_c), EC 1.1.1.49
   NADP + beta-D-Glucose 6-phosphate <-> NADPH + H+ + 6-phospho-D-glucono-1-5-lactone  (cytosol)
   Genes: 1242253_._3_._peg_._267

16. 6-Phospho-D-glucono-1,5-lactone lactonohydrolase (rxn01476_c), EC 3.1.1.31
   H2O + 6-phospho-D-glucono-1-5-lactone -> H+ + 6-Phospho-D-gluconate  (cytosol)
   Genes: 1242253_._3_._peg_._304

Genes: 1242253_._3_._peg_._986, 1242253_._3_._peg_._1885, 1242253_._3_._peg_._416, 1242253_._3_._peg_._413, 1242253_._3_._peg_._459, 1242253_._3_._peg_._1066, 1242253_._3_._peg_._152, 1242253_._3_._peg_._968, 1242253_._3_._peg_._304, 1242253_._3_._peg_._513, 1242253_._3_._peg_._1887, 1242253_._3_._peg_._1663, 1242253_._3_._peg_._1884, 1242253_._3_._peg_._1316, 1242253_._3_._peg_._2000, 1242253_._3_._peg_._1375, 1242253_._3_._peg_._1539, 1242253_._3_._peg_._1617, 1242253_._3_._peg_._1538, 1242253_._3_._peg_._267, 1242253_._3_._peg_._831